A KEGG organism pathway
Organism: Xanthomonas albilineans (Prokaryotes > Bacteria > other Gammaproteobacteria > Xanthomonas)
The steps and any description are KEGG's general ones. This genome's genes are matched to them by orthology.

Reaction sequence 1
Step 1: Pyruvate => (S)-2-Acetolactate. (S)-2-Acetolactate + CO2 <=> 2 Pyruvate (R00226, EC 2.2.1.6). Catalysed by acetolactate synthase I/II/III large subunit: ilvG (XALC_0758); acetolactate synthase II small subunit: XALC_0757.
Step 2: (S)-2-Acetolactate <=> 3-Hydroxy-3-methyl-2-oxobutanoic acid (R05071, EC 1.1.1.86). Catalysed by ketol-acid reductoisomerase: ilvC (XALC_0759).
Step 3: 3-Hydroxy-3-methyl-2-oxobutanoic acid => (R)-2,3-Dihydroxy-3-methylbutanoate. (R)-2,3-Dihydroxy-3-methylbutanoate + NADP+ <=> 3-Hydroxy-3-methyl-2-oxobutanoic acid + NADPH + H+ (R04440, EC 1.1.1.86). Catalysed by ketol-acid reductoisomerase: ilvC.
Alternative to steps 2-3: (S)-2-Acetolactate => (R)-2,3-Dihydroxy-3-methylbutanoate. (R)-2,3-Dihydroxy-3-methylbutanoate + NADP+ <=> (S)-2-Acetolactate + NADPH + H+ (R04439, EC 1.1.1.86). Catalysed by ketol-acid reductoisomerase: ilvC.
Step 4: (R)-2,3-Dihydroxy-3-methylbutanoate => 3-Methyl-2-oxobutanoic acid. (R)-2,3-Dihydroxy-3-methylbutanoate <=> 3-Methyl-2-oxobutanoic acid + H2O (R04441, EC 4.2.1.9). Catalysed by dihydroxy-acid dehydratase: ilvD (XALC_2985).
Step 5: 3-Methyl-2-oxobutanoic acid <=> L-Valine. L-Valine + 2-Oxoglutarate <=> 3-Methyl-2-oxobutanoic acid + L-Glutamate (R01214, EC 2.6.1.42). Catalysed by branched-chain amino acid aminotransferase: XALC_0476.
Step 6: New starting compound: 2-Oxobutanoate => (S)-2-Aceto-2-hydroxybutanoate. Pyruvate + 2-Oxobutanoate <=> (S)-2-Aceto-2-hydroxybutanoate + CO2 (R08648, EC 2.2.1.6). Catalysed by acetolactate synthase I/II/III large subunit: ilvG; acetolactate synthase II small subunit: XALC_0757.
Step 7: (S)-2-Aceto-2-hydroxybutanoate <=> (R)-3-Hydroxy-3-methyl-2-oxopentanoate (R05069, EC 1.1.1.86). Catalysed by ketol-acid reductoisomerase: ilvC.
Step 8: (R)-3-Hydroxy-3-methyl-2-oxopentanoate => (R)-2,3-Dihydroxy-3-methylpentanoate. (R)-2,3-Dihydroxy-3-methylpentanoate + NADP+ <=> (R)-3-Hydroxy-3-methyl-2-oxopentanoate + NADPH + H+ (R05068, EC 1.1.1.86). Catalysed by ketol-acid reductoisomerase: ilvC.
Step 9: (R)-2,3-Dihydroxy-3-methylpentanoate => (S)-3-Methyl-2-oxopentanoic acid. (R)-2,3-Dihydroxy-3-methylpentanoate <=> (S)-3-Methyl-2-oxopentanoic acid + H2O (R05070, EC 4.2.1.9). Catalysed by dihydroxy-acid dehydratase: ilvD.
Step 10: (S)-3-Methyl-2-oxopentanoic acid <=> L-Isoleucine. L-Isoleucine + 2-Oxoglutarate <=> (S)-3-Methyl-2-oxopentanoic acid + L-Glutamate (R02199, EC 2.6.1.42). Catalysed by branched-chain amino acid aminotransferase: XALC_0476.

Reaction sequence 2
Step 1: L-Aspartate => 4-Phospho-L-aspartate. ATP + L-Aspartate <=> ADP + 4-Phospho-L-aspartate (R00480, EC 2.7.2.4). Catalysed by bifunctional aspartokinase / homoserine dehydrogenase 1: thrA (XALC_1240); bifunctional diaminopimelate decarboxylase / aspartate kinase: XALC_1038.
Step 2: 4-Phospho-L-aspartate => L-Aspartate 4-semialdehyde. L-Aspartate 4-semialdehyde + Orthophosphate + NADP+ <=> 4-Phospho-L-aspartate + NADPH + H+ (R02291, EC 1.2.1.11). Catalysed by aspartate-semialdehyde dehydrogenase: asd (XALC_0981).
Step 3: L-Aspartate 4-semialdehyde => (2S,4S)-4-Hydroxy-2,3,4,5-tetrahydrodipicolinate. L-Aspartate 4-semialdehyde + Pyruvate <=> (2S,4S)-4-Hydroxy-2,3,4,5-tetrahydrodipicolinate + H2O (R10147, EC 4.3.3.7). Catalysed by 4-hydroxy-tetrahydrodipicolinate synthase: dapA (XALC_1184).
Step 4: (2S,4S)-4-Hydroxy-2,3,4,5-tetrahydrodipicolinate => 2,3,4,5-Tetrahydrodipicolinate. 2,3,4,5-Tetrahydrodipicolinate + NAD+ + H2O <=> (2S,4S)-4-Hydroxy-2,3,4,5-tetrahydrodipicolinate + NADH + H+ (R04198, EC 1.17.1.8). Catalysed by 4-hydroxy-tetrahydrodipicolinate reductase: dapB (XALC_1337). Alternatively: 2,3,4,5-Tetrahydrodipicolinate + NADP+ + H2O <=> (2S,4S)-4-Hydroxy-2,3,4,5-tetrahydrodipicolinate + NADPH + H+ (R04199, EC 1.17.1.8). Catalysed by 4-hydroxy-tetrahydrodipicolinate reductase: dapB.
Step 5: 2,3,4,5-Tetrahydrodipicolinate => N-Succinyl-2-L-amino-6-oxoheptanedioate. Succinyl-CoA + 2,3,4,5-Tetrahydrodipicolinate + H2O <=> CoA + N-Succinyl-2-L-amino-6-oxoheptanedioate (R04365, EC 2.3.1.117). Catalysed by 2,3,4,5-tetrahydropyridine-2,6-dicarboxylate N-succinyltransferase: dapD (XALC_2018).
Step 6: N-Succinyl-2-L-amino-6-oxoheptanedioate => N-Succinyl-LL-2,6-diaminoheptanedioate. N-Succinyl-LL-2,6-diaminoheptanedioate + 2-Oxoglutarate <=> N-Succinyl-2-L-amino-6-oxoheptanedioate + L-Glutamate (R04475, EC 2.6.1.17). Catalysed by acetylornithine/N-succinyldiaminopimelate aminotransferase: argD (XALC_0776).
Step 7: N-Succinyl-LL-2,6-diaminoheptanedioate => LL-2,6-Diaminoheptanedioate. N-Succinyl-LL-2,6-diaminoheptanedioate + H2O <=> Succinate + LL-2,6-Diaminoheptanedioate (R02734, EC 3.5.1.18). Catalysed by succinyl-diaminopimelate desuccinylase: XALC_2016.
Step 8: LL-2,6-Diaminoheptanedioate <=> meso-2,6-Diaminoheptanedioate (R02735, EC 5.1.1.7). Catalysed by diaminopimelate epimerase: dapF (XALC_2577).
Step 9: meso-2,6-Diaminoheptanedioate => L-Lysine. meso-2,6-Diaminoheptanedioate <=> L-Lysine + CO2 (R00451, EC 4.1.1.20). Catalysed by diaminopimelate decarboxylase: XALC_0718; bifunctional diaminopimelate decarboxylase / aspartate kinase: XALC_1038.

Reaction sequence 3
Step 1: 5-Phospho-alpha-D-ribose 1-diphosphate => 1-(5-Phospho-D-ribosyl)-ATP. 1-(5-Phospho-D-ribosyl)-ATP + Diphosphate <=> ATP + 5-Phospho-alpha-D-ribose 1-diphosphate (R01071, EC 2.4.2.17). Catalysed by ATP phosphoribosyltransferase: hisG (XALC_1253).
Step 2: 1-(5-Phospho-D-ribosyl)-ATP => Phosphoribosyl-AMP. 1-(5-Phospho-D-ribosyl)-ATP + H2O <=> Phosphoribosyl-AMP + Diphosphate (R04035, EC 3.6.1.31). Catalysed by phosphoribosyl-AMP cyclohydrolase / phosphoribosyl-ATP pyrophosphohydrolase: hisI (XALC_1260).
Step 3: Phosphoribosyl-AMP => 5-(5-Phospho-D-ribosylaminoformimino)-1-(5-phosphoribosyl)-imidazole-4-carboxamide. Phosphoribosyl-AMP + H2O <=> 5-(5-Phospho-D-ribosylaminoformimino)-1-(5-phosphoribosyl)-imidazole-4-carboxamide (R04037, EC 3.5.4.19). Catalysed by phosphoribosyl-AMP cyclohydrolase / phosphoribosyl-ATP pyrophosphohydrolase: hisI.
Step 4: 5-(5-Phospho-D-ribosylaminoformimino)-1-(5-phosphoribosyl)-imidazole-4-carboxamide <=> N-(5'-Phospho-D-1'-ribulosylformimino)-5-amino-1-(5''-phospho-D-ribosyl)-4-imidazolecarboxamide (R04640, EC 5.3.1.16). Catalysed by phosphoribosylformimino-5-aminoimidazole carboxamide ribotide isomerase: hisA (XALC_1258).
Step 5: N-(5'-Phospho-D-1'-ribulosylformimino)-5-amino-1-(5''-phospho-D-ribosyl)-4-imidazolecarboxamide => D-erythro-1-(Imidazol-4-yl)glycerol 3-phosphate. N-(5'-Phospho-D-1'-ribulosylformimino)-5-amino-1-(5''-phospho-D-ribosyl)-4-imidazolecarboxamide + L-Glutamine <=> D-erythro-1-(Imidazol-4-yl)glycerol 3-phosphate + 1-(5'-Phosphoribosyl)-5-amino-4-imidazolecarboxamide + L-Glutamate (R04558, EC 4.3.2.10). Catalysed by imidazole glycerol-phosphate synthase subunit HisF: hisF (XALC_1259); imidazole glycerol-phosphate synthase subunit HisH: hisH (XALC_1257).
Step 6: D-erythro-1-(Imidazol-4-yl)glycerol 3-phosphate => 3-(Imidazol-4-yl)-2-oxopropyl phosphate. D-erythro-1-(Imidazol-4-yl)glycerol 3-phosphate <=> 3-(Imidazol-4-yl)-2-oxopropyl phosphate + H2O (R03457, EC 4.2.1.19). Catalysed by imidazoleglycerol-phosphate dehydratase / histidinol-phosphatase: hisB (XALC_1256).
Step 7: 3-(Imidazol-4-yl)-2-oxopropyl phosphate => L-Histidinol phosphate. L-Histidinol phosphate + 2-Oxoglutarate <=> 3-(Imidazol-4-yl)-2-oxopropyl phosphate + L-Glutamate (R03243, EC 2.6.1.9). Catalysed by histidinol-phosphate aminotransferase: hisC (XALC_1255), XALC_1730.
Step 8: L-Histidinol phosphate => L-Histidinol. L-Histidinol phosphate + H2O <=> L-Histidinol + Orthophosphate (R03013, EC 3.1.3.15). Catalysed by imidazoleglycerol-phosphate dehydratase / histidinol-phosphatase: hisB.
Step 9: L-Histidinol => L-Histidinal. L-Histidinol + NAD+ <=> L-Histidinal + NADH + H+ (R03012, EC 1.1.1.23). Catalysed by histidinol dehydrogenase: hisD (XALC_1254).
Step 10: L-Histidinal => L-Histidine. L-Histidinal + H2O + NAD+ <=> L-Histidine + NADH + H+ (R01163, EC 1.1.1.23). Catalysed by histidinol dehydrogenase: hisD.

Reaction sequence 4
Step 1: L-Glutamate => N-Acetyl-L-glutamate. Acetyl-CoA + L-Glutamate <=> CoA + N-Acetyl-L-glutamate (R00259, EC 2.3.1.1). Catalysed by bifunctional N-acetylglutamate synthase/kinase: argB (XALC_1892).
Step 2: N-Acetyl-L-glutamate => N-Acetyl-L-glutamate 5-phosphate. ATP + N-Acetyl-L-glutamate <=> ADP + N-Acetyl-L-glutamate 5-phosphate (R02649, EC 2.7.2.8). Catalysed by bifunctional N-acetylglutamate synthase/kinase: argB.
Step 3: N-Acetyl-L-glutamate 5-phosphate => N-Acetyl-L-glutamate 5-semialdehyde. N-Acetyl-L-glutamate 5-semialdehyde + Orthophosphate + NADP+ <=> N-Acetyl-L-glutamate 5-phosphate + NADPH + H+ (R03443, EC 1.2.1.38). Catalysed by N-acetyl-gamma-glutamyl-phosphate reductase: argC (XALC_1890).
Step 4: N-Acetyl-L-glutamate 5-semialdehyde => N-Acetylornithine. N-Acetylornithine + 2-Oxoglutarate <=> N-Acetyl-L-glutamate 5-semialdehyde + L-Glutamate (R02283, EC 2.6.1.11). Catalysed by acetylornithine/N-succinyldiaminopimelate aminotransferase: argD.
Step 5: N-Acetylornithine + Carbamoyl phosphate => N-Acetyl-L-citrulline. Carbamoyl phosphate + N-Acetylornithine <=> Orthophosphate + N-Acetyl-L-citrulline (R07245, EC 2.1.3.9). Catalysed by N-acetylornithine carbamoyltransferase: argF (XALC_1896).
Step 6: N-Acetyl-L-citrulline => L-Citrulline. N-Acetyl-L-citrulline + H2O <=> Acetate + L-Citrulline (R09107, EC 3.5.1.16). Catalysed by acetylornithine deacetylase: argE (XALC_1893).
Step 7: L-Citrulline + L-Aspartate => N-(L-Arginino)succinate. ATP + L-Citrulline + L-Aspartate <=> AMP + Diphosphate + N-(L-Arginino)succinate (R01954, EC 6.3.4.5). Catalysed by argininosuccinate synthase: argG (XALC_1895).
Step 8: N-(L-Arginino)succinate => L-Arginine + Fumarate. N-(L-Arginino)succinate <=> Fumarate + L-Arginine (R01086, EC 4.3.2.1). Catalysed by argininosuccinate lyase: argH (XALC_1889).

Reaction sequence 5
Step 1: Phosphoenolpyruvate + D-Erythrose 4-phosphate => 2-Dehydro-3-deoxy-D-arabino-heptonate 7-phosphate. Phosphoenolpyruvate + D-Erythrose 4-phosphate + H2O <=> 2-Dehydro-3-deoxy-D-arabino-heptonate 7-phosphate + Orthophosphate (R01826, EC 2.5.1.54). Catalysed by 3-deoxy-7-phosphoheptulonate synthase: aroG (XALC_0321), XALC_0542.
Step 2: 2-Dehydro-3-deoxy-D-arabino-heptonate 7-phosphate => 3-Dehydroquinate. 2-Dehydro-3-deoxy-D-arabino-heptonate 7-phosphate <=> 3-Dehydroquinate + Orthophosphate (R03083, EC 4.2.3.4). Catalysed by 3-dehydroquinate synthase: AroB (XALC_2166).
Step 3: 3-Dehydroquinate => 3-Dehydroshikimate. 3-Dehydroquinate <=> 3-Dehydroshikimate + H2O (R03084, EC 4.2.1.10). Catalysed by 3-dehydroquinate dehydratase I: XALC_2964; 3-dehydroquinate dehydratase II: XALC_0314.
Step 4: 3-Dehydroshikimate => Shikimate. Shikimate + NADP+ <=> 3-Dehydroshikimate + NADPH + H+ (R02413, EC 1.1.1.25). Catalysed by shikimate dehydrogenase: aroE (XALC_2993).
Step 5: Shikimate => Shikimate 3-phosphate. ATP + Shikimate <=> ADP + Shikimate 3-phosphate (R02412, EC 2.7.1.71). Catalysed by shikimate kinase: AroK (XALC_2165).
Step 6: Shikimate 3-phosphate => 5-O-(1-Carboxyvinyl)-3-phosphoshikimate. Phosphoenolpyruvate + Shikimate 3-phosphate <=> Orthophosphate + 5-O-(1-Carboxyvinyl)-3-phosphoshikimate (R03460, EC 2.5.1.19). Catalysed by 3-phosphoshikimate 1-carboxyvinyltransferase: aroA (XALC_1702).
Step 7: 5-O-(1-Carboxyvinyl)-3-phosphoshikimate => Chorismate. 5-O-(1-Carboxyvinyl)-3-phosphoshikimate <=> Chorismate + Orthophosphate (R01714, EC 4.2.3.5). Catalysed by chorismate synthase: XALC_0979.

Reaction sequence 6
Step 1: Chorismate => Anthranilate. Chorismate + Ammonia <=> Anthranilate + Pyruvate + H2O (R00985, EC 4.1.3.27). Catalysed by anthranilate synthase component I: trpE (XALC_0279); anthranilate synthase component II: pabA (XALC_0280). Alternatively: Chorismate + L-Glutamine <=> Anthranilate + Pyruvate + L-Glutamate (R00986, EC 4.1.3.27). Catalysed by anthranilate synthase component I: trpE; anthranilate synthase component II: pabA.
Step 2: Anthranilate => N-(5-Phospho-D-ribosyl)anthranilate. N-(5-Phospho-D-ribosyl)anthranilate + Diphosphate <=> Anthranilate + 5-Phospho-alpha-D-ribose 1-diphosphate (R01073, EC 2.4.2.18). Catalysed by anthranilate phosphoribosyltransferase: trpD (XALC_0282).
Step 3: N-(5-Phospho-D-ribosyl)anthranilate <=> 1-(2-Carboxyphenylamino)-1-deoxy-D-ribulose 5-phosphate (R03509, EC 5.3.1.24). Catalysed by phosphoribosylanthranilate isomerase: trpF (XALC_0984).
Step 4: 1-(2-Carboxyphenylamino)-1-deoxy-D-ribulose 5-phosphate => Indoleglycerol phosphate. 1-(2-Carboxyphenylamino)-1-deoxy-D-ribulose 5-phosphate <=> Indoleglycerol phosphate + CO2 + H2O (R03508, EC 4.1.1.48). Catalysed by indole-3-glycerol phosphate synthase: trpC (XALC_0283).
Step 5: Indoleglycerol phosphate => L-Tryptophan. L-Serine + Indoleglycerol phosphate <=> L-Tryptophan + D-Glyceraldehyde 3-phosphate + H2O (R02722, EC 4.2.1.20). Catalysed by tryptophan synthase alpha chain: trpA (XALC_0987); tryptophan synthase beta chain: trpB (XALC_0986).

Reaction sequence 7
Step 1: Glycerone phosphate <=> D-Glyceraldehyde 3-phosphate. D-Glyceraldehyde 3-phosphate <=> Glycerone phosphate (R01015, EC 5.3.1.1). Catalysed by triosephosphate isomerase (TIM): tpiA (XALC_0996).
Step 2: D-Glyceraldehyde 3-phosphate <=> 3-Phospho-D-glyceroyl phosphate. D-Glyceraldehyde 3-phosphate + Orthophosphate + NAD+ <=> 3-Phospho-D-glyceroyl phosphate + NADH + H+ (R01061, EC 1.2.1.12). Catalysed by glyceraldehyde 3-phosphate dehydrogenase (phosphorylating): XALC_2306.
Step 3: 3-Phospho-D-glyceroyl phosphate <=> 3-Phospho-D-glycerate. ATP + 3-Phospho-D-glycerate <=> ADP + 3-Phospho-D-glyceroyl phosphate (R01512, EC 2.7.2.3). Catalysed by phosphoglycerate kinase: XALC_2305.
Step 4: 3-Phospho-D-glycerate <=> 2-Phospho-D-glycerate. 2-Phospho-D-glycerate <=> 3-Phospho-D-glycerate (R01518, EC 5.4.2.11). Catalysed by 2,3-bisphosphoglycerate-dependent phosphoglycerate mutase: gpmA (XALC_2067).
Step 5: 2-Phospho-D-glycerate <=> Phosphoenolpyruvate. 2-Phospho-D-glycerate <=> Phosphoenolpyruvate + H2O (R00658, EC 4.2.1.11). Catalysed by enolase 1/2/3: eno (XALC_1151).
Step 6: Phosphoenolpyruvate => Pyruvate. ATP + Pyruvate <=> ADP + Phosphoenolpyruvate (R00200, EC 2.7.1.40). Catalysed by pyruvate kinase: XALC_2303.

Reaction sequence 8
Step 1: L-Aspartate => 4-Phospho-L-aspartate. Reaction R00480 (thrA, XALC_1038), as in step 1 of reaction sequence 2.
Step 2: 4-Phospho-L-aspartate => L-Aspartate 4-semialdehyde. Reaction R02291 (asd), as in step 2 of reaction sequence 2.
Step 3: L-Aspartate 4-semialdehyde => L-Homoserine. L-Homoserine + NAD+ <=> L-Aspartate 4-semialdehyde + NADH + H+ (R01773, EC 1.1.1.3). Catalysed by homoserine dehydrogenase: XALC_2184; bifunctional aspartokinase / homoserine dehydrogenase 1: thrA. Alternatively: L-Homoserine + NADP+ <=> L-Aspartate 4-semialdehyde + NADPH + H+ (R01775, EC 1.1.1.3). Catalysed by homoserine dehydrogenase: XALC_2184; bifunctional aspartokinase / homoserine dehydrogenase 1: thrA.
Step 4: L-Homoserine => O-Phospho-L-homoserine. ATP + L-Homoserine <=> ADP + O-Phospho-L-homoserine (R01771, EC 2.7.1.39). Catalysed by homoserine kinase: thrB (XALC_1241).
Step 5: O-Phospho-L-homoserine => L-Threonine. O-Phospho-L-homoserine + H2O <=> L-Threonine + Orthophosphate (R01466, EC 4.2.3.1). Catalysed by threonine synthase: thrC (XALC_1246).

Reaction sequence 9
Step 1: D-Fructose 6-phosphate + D-Glyceraldehyde 3-phosphate <=> D-Erythrose 4-phosphate + D-Xylulose 5-phosphate (R01067, EC 2.2.1.1). Catalysed by transketolase: XALC_2337.
Step 2: D-Erythrose 4-phosphate + D-Fructose 6-phosphate <=> Sedoheptulose 7-phosphate + D-Glyceraldehyde 3-phosphate. Sedoheptulose 7-phosphate + D-Glyceraldehyde 3-phosphate <=> D-Erythrose 4-phosphate + D-Fructose 6-phosphate (R08575, EC 2.2.1.2). Catalysed by transaldolase: tal (XALC_0457).
Step 3: Sedoheptulose 7-phosphate + D-Glyceraldehyde 3-phosphate <=> D-Ribose 5-phosphate + D-Xylulose 5-phosphate (R01641, EC 2.2.1.1). Catalysed by transketolase: XALC_2337.
Step 4: D-Xylulose 5-phosphate <=> D-Ribulose 5-phosphate. D-Ribulose 5-phosphate <=> D-Xylulose 5-phosphate (R01529, EC 5.1.3.1). Catalysed by ribulose-phosphate 3-epimerase: rpe (XALC_0276).
Step 5: D-Ribulose 5-phosphate <=> D-Ribose 5-phosphate. D-Ribose 5-phosphate <=> D-Ribulose 5-phosphate (R01056, EC 5.3.1.6). Catalysed by ribose 5-phosphate isomerase A: rpiA (XALC_0782).

Reaction sequence 10
Step 1: Oxaloacetate + Acetyl-CoA => Citrate. Citrate + CoA <=> Acetyl-CoA + H2O + Oxaloacetate (R00351, EC 2.3.3.1, 2.3.3.5). Catalysed by citrate synthase: GltA (XALC_2356); 2-methylcitrate synthase: prpC (XALC_0640).
Step 2: Citrate => Isocitrate. Citrate <=> cis-Aconitate + H2O (R01325, EC 4.2.1.3). Catalysed by aconitate hydratase: acnA (XALC_1349); aconitate hydratase 2 / 2-methylisocitrate dehydratase: acnB (XALC_1352). Then: Isocitrate <=> cis-Aconitate + H2O (R01900, EC 4.2.1.3). Catalysed by aconitate hydratase: acnA; aconitate hydratase 2 / 2-methylisocitrate dehydratase: acnB. Alternatively: Citrate <=> Isocitrate (R01324, EC 4.2.1.3). Catalysed by aconitate hydratase: acnA; aconitate hydratase 2 / 2-methylisocitrate dehydratase: acnB.
Step 3: Isocitrate => 2-Oxoglutarate. Isocitrate + NADP+ <=> Oxalosuccinate + NADPH + H+ (R01899, EC 1.1.1.42). Catalysed by isocitrate dehydrogenase: XALC_2883, XALC_3137. Then: Oxalosuccinate <=> 2-Oxoglutarate + CO2 (R00268, EC 1.1.1.42). Catalysed by isocitrate dehydrogenase: XALC_2883, XALC_3137. Alternatively: Isocitrate + NADP+ <=> 2-Oxoglutarate + CO2 + NADPH + H+ (R00267, EC 1.1.1.42). Catalysed by isocitrate dehydrogenase: XALC_2883, XALC_3137. Alternatively: Isocitrate + NAD+ <=> 2-Oxoglutarate + CO2 + NADH + H+ (R00709, EC 1.1.1.41). Catalysed by isocitrate dehydrogenase (NAD+): XALC_0579.

Reaction sequence 11
Step 1: Chorismate <=> Prephenate (R01715, EC 5.4.99.5). Catalysed by chorismate mutase: XALC_2904; chorismate mutase / prephenate dehydratase: pheA (XALC_1703).
Step 2: Prephenate => Phenylpyruvate. Prephenate <=> Phenylpyruvate + H2O + CO2 (R01373, EC 4.2.1.51, 4.2.1.91). Catalysed by cyclohexadienyl dehydratase: pheC (XALC_2973); chorismate mutase / prephenate dehydratase: pheA.
Step 3: Phenylpyruvate => L-Phenylalanine. L-Phenylalanine + 2-Oxoglutarate <=> Phenylpyruvate + L-Glutamate (R00694, EC 2.6.1.57, 2.6.1.9). Catalysed by histidinol-phosphate aminotransferase: hisC, XALC_1730; aromatic-amino-acid transaminase: tyrB (XALC_0018).

Reaction sequence 12
Step 1: Chorismate => Prephenate. Reaction R01715 (XALC_2904, pheA), as in step 1 of reaction sequence 11.
Step 2: Prephenate => 3-(4-Hydroxyphenyl)pyruvate. Prephenate + NAD+ <=> 3-(4-Hydroxyphenyl)pyruvate + CO2 + NADH + H+ (R01728, EC 1.3.1.12). Catalysed by prephenate dehydrogenase: XALC_1675.
Step 3: 3-(4-Hydroxyphenyl)pyruvate => L-Tyrosine. L-Tyrosine + 2-Oxoglutarate <=> 3-(4-Hydroxyphenyl)pyruvate + L-Glutamate (R00734, EC 2.6.1.57, 2.6.1.9). Catalysed by histidinol-phosphate aminotransferase: hisC, XALC_1730; aromatic-amino-acid transaminase: tyrB.

Reaction sequence 13
Step 1: L-Glutamate => L-Glutamyl 5-phosphate. ATP + L-Glutamate <=> ADP + L-Glutamyl 5-phosphate (R00239, EC 2.7.2.11). Catalysed by glutamate 5-kinase: proB (XALC_1887).
Step 2: L-Glutamyl 5-phosphate => L-Glutamate 5-semialdehyde. L-Glutamate 5-semialdehyde + Orthophosphate + NADP+ <=> L-Glutamyl 5-phosphate + NADPH + H+ (R03313, EC 1.2.1.41). Catalysed by glutamate-5-semialdehyde dehydrogenase: proA (XALC_1886).
Step 3: L-Glutamate 5-semialdehyde => (S)-1-Pyrroline-5-carboxylate. L-Glutamate 5-semialdehyde <=> (S)-1-Pyrroline-5-carboxylate + H2O (R03314). Non-enzymatic.
Step 4: (S)-1-Pyrroline-5-carboxylate => L-Proline. L-Proline + NADP+ <=> (S)-1-Pyrroline-5-carboxylate + NADPH + H+ (R01251, EC 1.5.1.2). Catalysed by pyrroline-5-carboxylate reductase: proC (XALC_2163).

Reaction sequence 14
Step 1: L-Serine + L-Homocysteine => L-Cystathionine. L-Serine + L-Homocysteine <=> L-Cystathionine + H2O (R01290, EC 4.2.1.22). Catalysed by cystathionine beta-synthase: XALC_2713.
Step 2: L-Cystathionine => L-Cysteine. L-Cystathionine + H2O <=> L-Cysteine + Ammonia + 2-Oxobutanoate (R01001, EC 4.4.1.1). Catalysed by cystathionine gamma-lyase: XALC_2712.

Reaction sequence 15 (genes listed for only part of it)
Step 1: L-Aspartate => 4-Phospho-L-aspartate. Reaction R00480 (thrA, XALC_1038), as in step 1 of reaction sequence 2.
Step 2: 4-Phospho-L-aspartate => L-Aspartate 4-semialdehyde. Reaction R02291 (asd), as in step 2 of reaction sequence 2.
Step 3: L-Aspartate 4-semialdehyde => L-Homoserine. Reaction R01773 (XALC_2184, thrA), as in step 3 of reaction sequence 8. Alternatively: Reaction R01775 (XALC_2184, thrA), as in step 3 of reaction sequence 8.
Step 4: L-Homoserine => O-Succinyl-L-homoserine. Succinyl-CoA + L-Homoserine <=> CoA + O-Succinyl-L-homoserine (R01777, EC 2.3.1.46). Catalysed by homoserine O-acetyltransferase/O-succinyltransferase: metX (XALC_1289), XALC_2186; homoserine O-succinyltransferase/O-acetyltransferase: MetA (XALC_2371).
Step 5: O-Succinyl-L-homoserine => L-Cystathionine. O-Succinyl-L-homoserine + L-Cysteine <=> L-Cystathionine + Succinate (R03260, EC 2.5.1.48). Catalysed by cystathionine gamma-synthase: metC (XALC_2185).
Step 6: From the product of step 3: L-Homoserine => O-Phospho-L-homoserine. Reaction R01771 (thrB), as in step 4 of reaction sequence 8.
Step 7: O-Phospho-L-homoserine => L-Cystathionine. Reaction R13363. No gene is listed for this step.
Step 8: L-Cystathionine => L-Homocysteine. Reaction R01286. No gene is listed for this step.
Step 9: L-Homocysteine => L-Methionine. 5-Methyltetrahydrofolate + L-Homocysteine <=> Tetrahydrofolate + L-Methionine (R00946, EC 2.1.1.13). Catalysed by 5-methyltetrahydrofolate--homocysteine methyltransferase: XALC_1766, XALC_1767. Alternatively: 5-Methyltetrahydropteroyltri-L-glutamate + L-Homocysteine <=> Tetrahydropteroyltri-L-glutamate + L-Methionine (R04405, EC 2.1.1.14). Catalysed by 5-methyltetrahydropteroyltriglutamate--homocysteine methyltransferase: metE (XALC_0169).

Reaction sequence 16 (genes listed for only part of it)
Step 1: Pyruvate => (R)-2-Methylmalate. Reaction R07399. No gene is listed for this step.
Step 2: (R)-2-Methylmalate => 2-Methylmaleate. (R)-2-Methylmalate <=> 2-Methylmaleate + H2O (R03896, EC 4.2.1.35). Catalysed by 3-isopropylmalate/(R)-2-methylmalate dehydratase large subunit: leuC (XALC_0753); 3-isopropylmalate/(R)-2-methylmalate dehydratase small subunit: leuD (XALC_0752).
Step 3: 2-Methylmaleate => D-erythro-3-Methylmalate. 2-Methylmaleate + H2O <=> D-erythro-3-Methylmalate (R03898, EC 4.2.1.35). Catalysed by 3-isopropylmalate/(R)-2-methylmalate dehydratase large subunit: leuC; 3-isopropylmalate/(R)-2-methylmalate dehydratase small subunit: leuD.
Step 4: D-erythro-3-Methylmalate => 2-Oxobutanoate. 2-Oxobutanoate + CO2 + NADH + H+ <=> D-erythro-3-Methylmalate + NAD+ (R00994, EC 1.1.1.85). Catalysed by 3-isopropylmalate dehydrogenase: leuB (XALC_0751).

Reaction sequence 17 (genes listed for only part of it)
Step 1: 3-Phospho-D-glycerate <=> 3-Phosphonooxypyruvate. 3-Phospho-D-glycerate + NAD+ <=> 3-Phosphonooxypyruvate + NADH + H+ (R01513, EC 1.1.1.95). Catalysed by D-3-phosphoglycerate dehydrogenase / 2-oxoglutarate reductase: serA (XALC_0394), serA (XALC_1326).
Step 2: 3-Phosphonooxypyruvate <=> O-Phospho-L-serine. O-Phospho-L-serine + 2-Oxoglutarate <=> 3-Phosphonooxypyruvate + L-Glutamate (R04173, EC 2.6.1.52). Catalysed by phosphoserine aminotransferase: serC (XALC_1704).
Step 3: O-Phospho-L-serine => L-Serine. Reaction R00582. No gene is listed for this step.

Further reactions
L-Threonine => 2-Oxobutanoate. L-Threonine <=> 2-Oxobutanoate + Ammonia (R00996, EC 4.3.1.19). Catalysed by threonine dehydratase: tdcB (XALC_0756).
L-Methionine => S-Adenosyl-L-methionine. Orthophosphate + Diphosphate + S-Adenosyl-L-methionine <=> ATP + L-Methionine + H2O (R00177, EC 2.5.1.6). Catalysed by S-adenosylmethionine synthetase: metK (XALC_2787).
N-Acetylornithine => L-Ornithine. N-Acetylornithine + H2O <=> Acetate + L-Ornithine (R00669, EC 3.5.1.16). Catalysed by acetylornithine deacetylase: argE.
D-Fructose 6-phosphate <=> D-Fructose 1,6-bisphosphate. ATP + D-Fructose 6-phosphate <=> ADP + D-Fructose 1,6-bisphosphate (R00756, EC 2.7.1.11). Catalysed by ATP-dependent phosphofructokinase / diphosphate-dependent phosphofructokinase: pfkA (XALC_0767).
D-Fructose 1,6-bisphosphate <=> D-Glyceraldehyde 3-phosphate. D-Fructose 1,6-bisphosphate <=> Glycerone phosphate + D-Glyceraldehyde 3-phosphate (R01068, EC 4.1.2.13). Catalysed by fructose-bisphosphate aldolase, class I: XALC_2301.
Prephenate => L-Arogenate. Oxaloacetate + L-Arogenate <=> L-Aspartate + Prephenate (R01731, EC 2.6.1.57). Catalysed by aromatic-amino-acid transaminase: tyrB.
L-Arogenate => L-Phenylalanine. L-Arogenate <=> L-Phenylalanine + H2O + CO2 (R00691, EC 4.2.1.51, 4.2.1.91). Catalysed by cyclohexadienyl dehydratase: pheC; chorismate mutase / prephenate dehydratase: pheA.
O-Acetyl-L-serine + Hydrogen sulfide => L-Cysteine. O-Acetyl-L-serine + Hydrogen sulfide <=> L-Cysteine + Acetate (R00897, EC 2.5.1.47). Catalysed by cysteine synthase: cysK (XALC_2522), cysK (XALC_2730).
D-Ribose 5-phosphate => 5-Phospho-alpha-D-ribose 1-diphosphate. ATP + D-Ribose 5-phosphate <=> AMP + 5-Phospho-alpha-D-ribose 1-diphosphate (R01049, EC 2.7.6.1). Catalysed by ribose-phosphate pyrophosphokinase: prs (XALC_0492).
L-Aspartate 4-semialdehyde => L-2,4-Diaminobutanoate. L-Glutamate + L-Aspartate 4-semialdehyde <=> 2-Oxoglutarate + L-2,4-Diaminobutanoate (R06977, EC 2.6.1.76). Catalysed by diaminobutyrate-2-oxoglutarate transaminase: XALC_1052.
3-Methyl-2-oxobutanoic acid => alpha-Isopropylmalate. alpha-Isopropylmalate + CoA <=> Acetyl-CoA + 3-Methyl-2-oxobutanoic acid + H2O (R01213, EC 2.3.3.13). Catalysed by 2-isopropylmalate synthase: leuA (XALC_0755).
alpha-Isopropylmalate => (2R,3S)-3-Isopropylmalate. (2R,3S)-3-Isopropylmalate <=> alpha-Isopropylmalate (R10170, EC 4.2.1.33). Catalysed by 3-isopropylmalate/(R)-2-methylmalate dehydratase large subunit: leuC; 3-isopropylmalate/(R)-2-methylmalate dehydratase small subunit: leuD.
(2R,3S)-3-Isopropylmalate => 4-Methyl-2-oxopentanoate. (2R,3S)-3-Isopropylmalate + NAD+ <=> 4-Methyl-2-oxopentanoate + CO2 + NADH + H+ (R10052, EC 1.1.1.85). Catalysed by 3-isopropylmalate dehydrogenase: leuB.
L-Aspartate => L-Asparagine. ATP + L-Aspartate + L-Glutamine + H2O <=> AMP + Diphosphate + L-Asparagine + L-Glutamate (R00578, EC 6.3.5.4). Catalysed by asparagine synthase (glutamine-hydrolysing): asnB (XALC_2015).
L-Glutamate => L-Glutamine. ATP + L-Glutamate + Ammonia <=> ADP + Orthophosphate + L-Glutamine (R00253, EC 6.3.1.2). Catalysed by glutamine synthetase: XALC_2094, XALC_2096, XALC_2372, glnA (XALC_3093).
L-Glutamine => L-Glutamate. 2 L-Glutamate + NADP+ <=> L-Glutamine + 2-Oxoglutarate + NADPH + H+ (R00114, EC 1.4.1.13). Catalysed by glutamate synthase (NADPH) large chain: gltB (XALC_3110); glutamate synthase (NADPH) small chain: gltD (XALC_3111).
Glycine <=> L-Serine. 5,10-Methylenetetrahydrofolate + Glycine + H2O <=> Tetrahydrofolate + L-Serine (R00945, EC 2.1.2.1). Catalysed by glycine hydroxymethyltransferase: glyA (XALC_2843).
L-Serine => Pyruvate. L-Serine <=> Pyruvate + Ammonia (R00220, EC 4.3.1.17, 4.3.1.19). Catalysed by L-serine dehydratase: putative l-serine dehydratase (XALC_2179); threonine dehydratase: tdcB.
2-Oxoglutarate <=> L-Glutamate. L-Alanine + 2-Oxoglutarate <=> Pyruvate + L-Glutamate (R00258, EC 2.6.1.2). Catalysed by alanine-synthesizing transaminase: XALC_0871.
(S)-1-Pyrroline-5-carboxylate => L-Proline. L-Proline + NAD+ <=> (S)-1-Pyrroline-5-carboxylate + NADH + H+ (R01248, EC 1.5.1.2). Catalysed by pyrroline-5-carboxylate reductase: proC.
O-Phospho-L-serine => L-Cysteine. O-Phospho-L-serine + Hydrogen sulfide <=> L-Cysteine + Orthophosphate (R07274, EC 2.5.1.47). Catalysed by cysteine synthase: cysK.
L-Phenylalanine => L-Tyrosine. Tetrahydrobiopterin + L-Phenylalanine + Oxygen <=> Dihydrobiopterin + L-Tyrosine + H2O (R01795, EC 1.14.16.1). Catalysed by phenylalanine-4-hydroxylase: phhA (XALC_0054).
L-Histidinol => L-Histidine. L-Histidinol + 2 NAD+ + H2O <=> L-Histidine + 2 NADH + 2 H+ (R01158, EC 1.1.1.23). Catalysed by histidinol dehydrogenase: hisD.
L-Leucine <=> 4-Methyl-2-oxopentanoate. L-Leucine + 2-Oxoglutarate <=> 4-Methyl-2-oxopentanoate + L-Glutamate (R01090, EC 2.6.1.42). Catalysed by branched-chain amino acid aminotransferase: XALC_0476.

The pathway described above: Biosynthesis of amino acids - Xanthomonas albilineans
KEGG pathway xal01230
Class: Pathway map

This map presents a modular architecture of the biosynthesis pathways of twenty amino acids, which may be viewed as consisting of the core part and its extensions. The core part is the KEGG module for conversion of three-carbon compounds from glyceraldehyde-3P to pyruvate, together with the pathways around serine and glycine. This KEGG module is the most conserved one in the KEGG MODULE database and is found in almost all the completely sequenced genomes. The extensions are the pathways containing the reaction modules RM001, RM033, RM032, and RM002 for biosynthesis of branched-chain amino acids (left) and basic amino acids (bottom), and the pathways for biosynthesis of histidine and aromatic amino acids (top right). It is interesting to note that the so-called essential amino acids that cannot be synthesized in human and other organisms generally appear in these extensions. Furthermore, the bottom extension of basic amino acids appears to be most divergent containing multiple pathways for lysine biosynthesis and multiple gene sets for arginine biosynthesis.

Modules complete in this genome
Valine/isoleucine biosynthesis, pyruvate => valine / 2-oxobutanoate => isoleucine (M00019)
Shikimate pathway, phosphoenolpyruvate + erythrose-4P => chorismate (M00022)
Tryptophan biosynthesis, chorismate => tryptophan (M00023)
Phenylalanine biosynthesis, chorismate => phenylpyruvate => phenylalanine (M00024)
Tyrosine biosynthesis, chorismate => HPP => tyrosine (M00025)
Histidine biosynthesis, PRPP => histidine (M00026)
Ornithine biosynthesis, glutamate => ornithine (M00028)
Cysteine biosynthesis, homocysteine + serine => cysteine (M00338)
Citrate cycle, first carbon oxidation, oxaloacetate => 2-oxoglutarate (M00010)
Glycolysis, core module involving three-carbon compounds (M00002)
PRPP biosynthesis, ribose-5P => PRPP (M00005)
Pentose phosphate pathway, non-oxidative phase, fructose-6P => ribose-5P (M00007)
Proline biosynthesis, glutamate => proline (M00015)
Lysine biosynthesis, succinyl-DAP pathway, aspartate => lysine (M00016)
Threonine biosynthesis, aspartate => homoserine => threonine (M00018)
Isoleucine biosynthesis, threonine => 2-oxobutanoate => isoleucine (M00570)
Leucine biosynthesis, 2-oxoisovalerate => 2-oxoisocaproate (M00432)
Arginine biosynthesis, glutamate => acetylcitrulline => arginine (M00845)
